colupulone and cohumulone biosynthesis in an organism or community that the file does not name
Subsystem of C_acetobutylicum (DriesClose/Validation-PaRMMoSaHN), a genome-scale metabolic model of an organism or community that the file does not name. It holds 3 reactions.

1. Acetate:CoA ligase (AMP-forming) (rxn00175_c0), EC 6.2.1.1
   ATP + CoA + Acetate => PPi + H+ + AMP + Acetyl-CoA  (cytosol)

2. ATP:acetate adenylyltransferase (rxn00226_c0), EC 6.2.1.1
   ATP + Acetate => PPi + Acetyl adenylate  (cytosol)

3. acetyl adenylate:CoA acetyltransferase (rxn00176_c0), EC 6.2.1.1
   CoA + Acetyl adenylate => H+ + AMP + Acetyl-CoA  (cytosol)